A KEGG organism pathway
Organism: Streptomyces sp. Go-475 (Prokaryotes > Bacteria > Actinomycetota > Streptomyces)
The steps and any description are KEGG's general ones. This genome's genes are matched to them by orthology.
Only part of this genome's gene assignments is listed here.

[Reaction sequence 1 (genes listed for only part of it)]
Step 1: L-Glutamyl-tRNA(Glu) => (S)-4-Amino-5-oxopentanoate. L-Glutamyl-tRNA(Glu) + NADPH + H+ <=> (S)-4-Amino-5-oxopentanoate + tRNA(Glu) + NADP+ (R04109, EC 1.2.1.70). Catalysed by glutamyl-tRNA reductase: hemA1 (C1703_22505).
Step 2: (S)-4-Amino-5-oxopentanoate => 5-Aminolevulinate. Reaction R02272.
Step 3: 5-Aminolevulinate => Porphobilinogen. 2 5-Aminolevulinate <=> Porphobilinogen + 2 H2O (R00036, EC 4.2.1.24). Catalysed by porphobilinogen synthase: hemB (C1703_22525).
Step 4: Porphobilinogen => Hydroxymethylbilane. 4 Porphobilinogen + H2O <=> Hydroxymethylbilane + 4 Ammonia (R00084, EC 2.5.1.61). Catalysed by hydroxymethylbilane synthase: hemC1 (C1703_00750), hemC2 (C1703_22510).
Step 5: Hydroxymethylbilane => Uroporphyrinogen III. Hydroxymethylbilane <=> Uroporphyrinogen III + H2O (R03165, EC 4.2.1.75). Catalysed by uroporphyrinogen III methyltransferase / synthase: nasF (C1703_22515).
Step 6: Uroporphyrinogen III => Precorrin 2. 2 S-Adenosyl-L-methionine + Uroporphyrinogen III <=> 2 S-Adenosyl-L-homocysteine + Precorrin 2 (R03194, EC 2.1.1.107). Catalysed by uroporphyrin-III C-methyltransferase / precorrin-2 dehydrogenase / sirohydrochlorin ferrochelatase: sumT (C1703_06415); uroporphyrinogen III methyltransferase / synthase: nasF.
Step 7: Precorrin 2 => Sirohydrochlorin. Precorrin 2 + NAD+ <=> Sirohydrochlorin + NADH + H+ (R03947, EC 1.3.1.76). Catalysed by uroporphyrin-III C-methyltransferase / precorrin-2 dehydrogenase / sirohydrochlorin ferrochelatase: sumT.
Step 8: Sirohydrochlorin => Siroheme. Siroheme + 2 H+ <=> Fe2+ + Sirohydrochlorin (R02864, EC 4.99.1.4). Catalysed by uroporphyrin-III C-methyltransferase / precorrin-2 dehydrogenase / sirohydrochlorin ferrochelatase: sumT.

[Reaction sequence 2 (genes listed for only part of it)]
Step 1: L-Glutamate => L-Glutamyl-tRNA(Glu). tRNA(Glu) + L-Glutamate + ATP <=> L-Glutamyl-tRNA(Glu) + Diphosphate + AMP (R05578, EC 6.1.1.17). Catalysed by glutamyl-tRNA synthetase: gltX (C1703_28120).
Step 2: L-Glutamyl-tRNA(Glu) => (S)-4-Amino-5-oxopentanoate. Reaction R04109 (hemA1), as in step 1 of reaction sequence 1.
Step 3: (S)-4-Amino-5-oxopentanoate => 5-Aminolevulinate. Reaction R02272.
Step 4: 5-Aminolevulinate => Porphobilinogen. Reaction R00036 (hemB), as in step 3 of reaction sequence 1.
Step 5: Porphobilinogen => Hydroxymethylbilane. Reaction R00084 (hemC1, hemC2), as in step 4 of reaction sequence 1.
Step 6: Hydroxymethylbilane => Uroporphyrinogen III. Reaction R03165 (nasF), as in step 5 of reaction sequence 1.
Step 7: Uroporphyrinogen III => Coproporphyrinogen III. Uroporphyrinogen III <=> Coproporphyrinogen III + 4 CO2 (R03197, EC 4.1.1.37). Catalysed by uroporphyrinogen decarboxylase: hemE (C1703_30370).
Step 8: Coproporphyrinogen III => Protoporphyrinogen IX. Reaction R03220 or R06895.
Step 9: Protoporphyrinogen IX => Protoporphyrin. Reaction R03222 or R09489 or R12605.
Step 10: Protoporphyrin => Heme. Reaction R00310.

[Reaction sequence 3 (genes listed for only part of it)]
Step 1: Uroporphyrinogen III => Precorrin 2. Reaction R03194 (sumT, nasF), as in step 6 of reaction sequence 1.
Step 2: Precorrin 2 => Precorrin 3A. S-Adenosyl-L-methionine + Precorrin 2 <=> S-Adenosyl-L-homocysteine + Precorrin 3A + H+ (R03948, EC 2.1.1.130). Catalysed by precorrin-2/cobalt-factor-2 C20-methyltransferase: cobI (C1703_08095).
Step 3: Precorrin 3A => Precorrin 3B. Reaction R05217.
Step 4: Precorrin 3B => Precorrin 4. S-Adenosyl-L-methionine + Precorrin 3B <=> S-Adenosyl-L-homocysteine + Precorrin 4 (R05180, EC 2.1.1.131). Catalysed by cobalt-precorrin 5A hydrolase / cobalt-factor III methyltransferase / precorrin-3B C17-methyltransferase: cbiH (C1703_08110).
Step 5: Precorrin 4 => Precorrin 5. S-Adenosyl-L-methionine + Precorrin 4 <=> S-Adenosyl-L-homocysteine + Precorrin 5 (R05181, EC 2.1.1.133). Catalysed by precorrin-4/cobalt-precorrin-4 C11-methyltransferase: cbiF (C1703_08100).
Step 6: Precorrin 5 => Precorrin 6X. Reaction R05219.
Step 7: Precorrin 6X => Precorrin 6Y. Reaction R05150.
Step 8: Precorrin 6Y => Precorrin 8X. 2 S-Adenosyl-L-methionine + Precorrin 6Y <=> 2 S-Adenosyl-L-homocysteine + Precorrin 8X + CO2 (R05149, EC 2.1.1.132). Catalysed by precorrin-6B C5,15-methyltransferase / cobalt-precorrin-6B C5,C15-methyltransferase: cobL1 (C1703_06425), cobL2 (C1703_08105).
Step 9: Precorrin 8X => Hydrogenobyrinate. Reaction R05177.
Step 10: Hydrogenobyrinate => Hydrogenobyrinate a,c diamide. Hydrogenobyrinate + 2 L-Glutamine + 2 ATP + 2 H2O <=> Hydrogenobyrinate a,c diamide + 2 Orthophosphate + 2 L-Glutamate + 2 ADP (R05224, EC 6.3.5.9). Catalysed by cobyrinic acid a,c-diamide synthase: cobB3 (C1703_08090).
Step 11: Hydrogenobyrinate a,c diamide => Cob(II)yrinate a,c diamide. Reaction R05227.

[Further reactions]
Cobalt-sirohydrochlorin => Cobalt-factor III. Cobalt-sirohydrochlorin + S-Adenosyl-L-methionine <=> Cobalt-factor III + S-Adenosyl-L-homocysteine (R05808, EC 2.1.1.151). Catalysed by precorrin-2/cobalt-factor-2 C20-methyltransferase: cobI.
Cobalt-factor III => Cobalt-precorrin 4. S-Adenosyl-L-methionine + Cobalt-factor III + Reduced acceptor <=> S-Adenosyl-L-homocysteine + Cobalt-precorrin 4 + Acceptor (R11580, EC 2.1.1.272). Catalysed by cobalt-precorrin 5A hydrolase / cobalt-factor III methyltransferase / precorrin-3B C17-methyltransferase: cbiH.
Cobalt-precorrin 4 => Cobalt-precorrin 5A. Cobalt-precorrin 4 + S-Adenosyl-L-methionine <=> Cobalt-precorrin 5A + S-Adenosyl-L-homocysteine (R05810, EC 2.1.1.271). Catalysed by precorrin-4/cobalt-precorrin-4 C11-methyltransferase: cbiF.
Cobalt-precorrin 5A => Cobalt-precorrin 5B. Cobalt-precorrin 5A + H2O <=> Cobalt-precorrin 5B + Acetaldehyde (R07772, EC 3.7.1.12). Catalysed by cobalt-precorrin 5A hydrolase / cobalt-factor III methyltransferase / precorrin-3B C17-methyltransferase: cbiH.
Cobalt-dihydro-precorrin 6 => Cobalt-precorrin 7. Cobalt-dihydro-precorrin 6 + S-Adenosyl-L-methionine <=> Cobalt-precorrin 7 + S-Adenosyl-L-homocysteine + CO2 (R07774, EC 2.1.1.196). Catalysed by precorrin-6B C5,15-methyltransferase / cobalt-precorrin-6B C5,C15-methyltransferase: cobL1, cobL2.
Cobalt-precorrin 7 => Cobalt-precorrin 8. Cobalt-precorrin 7 + S-Adenosyl-L-methionine <=> Cobalt-precorrin 8 + S-Adenosyl-L-homocysteine (R07775, EC 2.1.1.289). Catalysed by precorrin-6B C5,15-methyltransferase / cobalt-precorrin-6B C5,C15-methyltransferase: cobL1, cobL2.
Cobyrinate => Cob(II)yrinate a,c diamide. Cobyrinate + 2 L-Glutamine + 2 ATP + 2 H2O <=> Cob(II)yrinate a,c diamide + 2 L-Glutamate + 2 ADP + 2 Orthophosphate (R05815, EC 6.3.5.11). Catalysed by cobyrinic acid a,c-diamide synthase: cobB3.
Cob(II)yrinate a,c diamide => Adenosyl cobyrinate a,c diamide. 2 ATP + 2 Cob(II)yrinate a,c diamide + [Reduced NADPH---hemoprotein reductase] <=> 2 Triphosphate + 2 Adenosyl cobyrinate a,c diamide + [Oxidized NADPH---hemoprotein reductase] (R12184, EC 2.5.1.17). Catalysed by cob(I)alamin adenosyltransferase: cobO (C1703_08085).
Adenosyl cobyrinate a,c diamide => Adenosyl cobyrinate hexaamide. Adenosyl cobyrinate a,c diamide + 4 L-Glutamine + 4 ATP + 4 H2O <=> Adenosyl cobyrinate hexaamide + 4 L-Glutamate + 4 Orthophosphate + 4 ADP (R05225, EC 6.3.5.10). Catalysed by adenosylcobyric acid synthase: cobQ (C1703_08070).
Adenosyl cobinamide => Adenosyl cobinamide phosphate. Adenosyl cobinamide + ATP <=> Adenosyl cobinamide phosphate + ADP (R05221, EC 2.7.1.156). Catalysed by adenosylcobinamide kinase / adenosylcobinamide-phosphate guanylyltransferase: cobU1 (C1703_10205).
Adenosyl cobinamide => Adenosyl cobinamide phosphate. Adenosyl cobinamide + GTP <=> Adenosyl cobinamide phosphate + GDP (R06558, EC 2.7.1.156). Catalysed by adenosylcobinamide kinase / adenosylcobinamide-phosphate guanylyltransferase: cobU1.
Adenosyl cobinamide phosphate => Adenosine-GDP-cobinamide. Adenosyl cobinamide phosphate + GTP <=> Adenosine-GDP-cobinamide + Diphosphate (R05222, EC 2.7.7.62). Catalysed by adenosylcobinamide kinase / adenosylcobinamide-phosphate guanylyltransferase: cobU1.
Cob(I)yrinate a,c diamide => Adenosyl cobyrinate a,c diamide. Cob(I)yrinate a,c diamide + ATP <=> Adenosyl cobyrinate a,c diamide + Triphosphate (R05220, EC 2.5.1.17). Catalysed by cob(I)alamin adenosyltransferase: cobO.
Uroporphyrinogen I => Coproporphyrinogen I. Uroporphyrinogen I <=> Coproporphyrinogen I + 4 CO2 (R04972, EC 4.1.1.37). Catalysed by uroporphyrinogen decarboxylase: hemE.
Protoporphyrin => Magnesium protoporphyrin. ATP + Protoporphyrin + Magnesium cation + H2O <=> ADP + Orthophosphate + Magnesium protoporphyrin + 2 H+ (R03877, EC 6.6.1.1). Catalysed by magnesium chelatase subunit D: bchI (C1703_08080).
Fe2+ => Fe3+. Oxygen + 4 Fe2+ + 4 H+ <=> 4 Fe3+ + 2 H2O (R00078, EC 1.16.3.1). Catalysed by bacterioferritin: bfr (C1703_09885).
Heme => Heme O. Heme + H2O + trans,trans-Farnesyl diphosphate <=> Heme O + Diphosphate (R07411, EC 2.5.1.141). Catalysed by heme o synthase: ctaB (C1703_08705).
Cob(I)alamin => Cobamide coenzyme. ATP + Cob(I)alamin <=> Triphosphate + Cobamide coenzyme (R01492, EC 2.5.1.17). Catalysed by cob(I)alamin adenosyltransferase: cobO.
Cobinamide => Adenosyl cobinamide. ATP + Cobinamide <=> Triphosphate + Adenosyl cobinamide (R07268, EC 2.5.1.17). Catalysed by cob(I)alamin adenosyltransferase: cobO.

This pathway is Porphyrin metabolism - Streptomyces sp. Go-475.
KEGG pathway stpg00860
Class: Metabolism > Metabolism of cofactors and vitamins
